One subsystem of CS_bin_19_pep (JianfengLiu1/Biohydrogen_GEMs_iMeta), a genome-scale metabolic model of an organism or community that the file does not name: 11 reactions and 4 genes.
The model file names no subsystems; reactions are grouped by the subsystem or pathway that their identifiers have in BiGG, VMH, KEGG or MetaCyc, so a group may be only a fragment of its pathway.

- L-Arginine [extracellular space] + ATP [cytosol] + H2O [cytosol] -> ADP [cytosol] + L-Arginine [cytosol] + H+ [cytosol] + Phosphate [cytosol]. L-arginine transport via ABC system (EC 3.6.3.21), encoded by CS_bin_19_GM000091 or CS_bin_19_GM000167 or CS_bin_19_GM001250.
- L-Asparagine [extracellular space] + ATP [cytosol] + H2O [cytosol] -> ADP [cytosol] + L-Asparagine [cytosol] + H+ [cytosol] + Phosphate [cytosol]. L-asparagine transport via ABC system, encoded by CS_bin_19_GM000167 or CS_bin_19_GM001250.
- ATP [cytosol] + Glycine [extracellular space] + H2O [cytosol] -> ADP [cytosol] + Glycine [cytosol] + H+ [cytosol] + Phosphate [cytosol]. Glycine transport via ABC system, encoded by CS_bin_19_GM000167 or CS_bin_19_GM001250.
- ATP [cytosol] + H2O [cytosol] + L-Lysine [extracellular space] -> ADP [cytosol] + H+ [cytosol] + L-Lysine [cytosol] + Phosphate [cytosol]. L-lysine transport via ABC system (EC 3.6.3.21), encoded by CS_bin_19_GM000167 or CS_bin_19_GM001250.
- ATP [cytosol] + H2O [cytosol] + Sodium [extracellular space] -> ADP [cytosol] + H+ [cytosol] + Sodium [cytosol] + Phosphate [cytosol]. NAabc, encoded by CS_bin_19_GM001390.
- ATP [cytosol] + H2O [cytosol] + L-Phenylalanine [extracellular space] -> ADP [cytosol] + H+ [cytosol] + L-Phenylalanine [cytosol] + Phosphate [cytosol]. PHEabc, encoded by CS_bin_19_GM000167 or CS_bin_19_GM001250.
- ATP [cytosol] + H2O [cytosol] + L-Serine [extracellular space] -> ADP [cytosol] + H+ [cytosol] + Phosphate [cytosol] + L-Serine [cytosol]. L-serine transport via ABC system, encoded by CS_bin_19_GM000167 or CS_bin_19_GM001250.
- ATP [cytosol] + H2O [cytosol] + D-Tagaturonate [extracellular space] -> ADP [cytosol] + 2 H+ [cytosol] + Phosphate [cytosol] + D-Tagaturonate [cytosol]. TAGabc, no gene assigned.
- ATP [cytosol] + H2O [cytosol] + L-Threonine [extracellular space] -> ADP [cytosol] + H+ [cytosol] + Phosphate [cytosol] + L-Threonine [cytosol]. L-threonine transport via ABC system, encoded by CS_bin_19_GM000167 or CS_bin_19_GM001250.
- ATP [cytosol] + H2O [cytosol] + L-Tryptophan [extracellular space] -> ADP [cytosol] + H+ [cytosol] + Phosphate [cytosol] + L-Tryptophan [cytosol]. TRPabc, encoded by CS_bin_19_GM000167 or CS_bin_19_GM001250.
- ATP [cytosol] + H2O [cytosol] + L-Tyrosine [extracellular space] -> ADP [cytosol] + H+ [cytosol] + Phosphate [cytosol] + L-Tyrosine [cytosol]. TYRabc, encoded by CS_bin_19_GM000167 or CS_bin_19_GM001250.

Genes: CS_bin_19_GM000091, CS_bin_19_GM000167, CS_bin_19_GM001250, CS_bin_19_GM001390

Subsystem: ATP-driven transport